A KEGG organism pathway
Organism: Thermus thermophilus JL-18 (Prokaryotes > Bacteria > Deinococcota > Thermus)
The steps and any description are KEGG's general ones. This genome's genes are matched to them by orthology.

[Reaction sequence 1]
1) L-Arginine => Agmatine. L-Arginine <=> Agmatine + CO2 (R00566, EC 4.1.1.19). Catalysed by arginine decarboxylase: TtJL18_0405.
2) Agmatine => Putrescine. Agmatine + H2O <=> Putrescine + Urea (R01157, EC 3.5.3.11). Catalysed by agmatinase: TtJL18_0931.
3) New starting compound: S-Adenosyl-L-methionine => S-Adenosylmethioninamine. S-Adenosyl-L-methionine + H+ <=> S-Adenosylmethioninamine + CO2 (R00178, EC 4.1.1.50). Catalysed by S-adenosylmethionine decarboxylase: TtJL18_0590, TtJL18_1223.
4) S-Adenosylmethioninamine + Putrescine => Spermidine. S-Adenosylmethioninamine + Putrescine <=> 5'-Methylthioadenosine + Spermidine (R01920, EC 2.5.1.16). Catalysed by spermidine synthase: TtJL18_1224.

[Reaction sequence 2]
1) L-Glutamate => L-Glutamyl 5-phosphate. ATP + L-Glutamate <=> ADP + L-Glutamyl 5-phosphate (R00239, EC 2.7.2.11). Catalysed by glutamate 5-kinase: TtJL18_2014.
2) L-Glutamyl 5-phosphate => L-Glutamate 5-semialdehyde. L-Glutamate 5-semialdehyde + Orthophosphate + NADP+ <=> L-Glutamyl 5-phosphate + NADPH + H+ (R03313, EC 1.2.1.41). Catalysed by glutamate-5-semialdehyde dehydrogenase: TtJL18_2015.
3) L-Glutamate 5-semialdehyde <=> (S)-1-Pyrroline-5-carboxylate. L-Glutamate 5-semialdehyde <=> (S)-1-Pyrroline-5-carboxylate + H2O (R03314). Non-enzymatic.
4) (S)-1-Pyrroline-5-carboxylate <=> L-Proline. L-Proline + NADP+ <=> (S)-1-Pyrroline-5-carboxylate + NADPH + H+ (R01251, EC 1.5.1.2). Catalysed by pyrroline-5-carboxylate reductase: TtJL18_1195.

[Reaction sequence 3]
1) L-Proline => (S)-1-Pyrroline-5-carboxylate. L-Proline + Quinone <=> (S)-1-Pyrroline-5-carboxylate + Hydroquinone (R01253, EC 1.5.5.2). Catalysed by proline dehydrogenase: TtJL18_0466.
2) (S)-1-Pyrroline-5-carboxylate <=> L-Glutamate 5-semialdehyde. L-Glutamate 5-semialdehyde <=> (S)-1-Pyrroline-5-carboxylate + H2O (R03314). Non-enzymatic.
3) L-Glutamate 5-semialdehyde => L-Glutamate. L-Glutamate 5-semialdehyde + NADP+ + H2O <=> L-Glutamate + NADPH + H+ (R13148, EC 1.2.1.88). Catalysed by 1-pyrroline-5-carboxylate dehydrogenase: TtJL18_0467.

[Further reactions]
(S)-1-Pyrroline-5-carboxylate <=> L-Proline. L-Proline + NAD+ <=> (S)-1-Pyrroline-5-carboxylate + NADH + H+ (R01248, EC 1.5.1.2). Catalysed by pyrroline-5-carboxylate reductase: TtJL18_1195.
L-Arginine => L-Ornithine. L-Arginine + H2O <=> L-Ornithine + Urea (R00551, EC 3.5.3.1). Catalysed by arginase: TtJL18_0548.
Putrescine => 4-Aminobutyraldehyde. Putrescine + 2-Oxoglutarate <=> 4-Aminobutyraldehyde + L-Glutamate (R01155, EC 2.6.1.82). Catalysed by putrescine aminotransferase: TtJL18_1138.
L-Glutamate 5-semialdehyde => L-Glutamate. L-Glutamate 5-semialdehyde + NAD+ + H2O <=> L-Glutamate + NADH + H+ (R00245, EC 1.2.1.88). Catalysed by 1-pyrroline-5-carboxylate dehydrogenase: TtJL18_0467.
(S)-1-Pyrroline-5-carboxylate => L-Glutamate. (S)-1-Pyrroline-5-carboxylate + NAD+ + 2 H2O <=> L-Glutamate + NADH + H+ (R00707, EC 1.2.1.88). Catalysed by 1-pyrroline-5-carboxylate dehydrogenase: TtJL18_0467.
L-1-Pyrroline-3-hydroxy-5-carboxylate => Hydroxyproline. Hydroxyproline + NAD+ <=> L-1-Pyrroline-3-hydroxy-5-carboxylate + NADH + H+ (R03291, EC 1.5.1.2). Catalysed by pyrroline-5-carboxylate reductase: TtJL18_1195.
L-1-Pyrroline-3-hydroxy-5-carboxylate => Hydroxyproline. Hydroxyproline + NADP+ <=> L-1-Pyrroline-3-hydroxy-5-carboxylate + NADPH + H+ (R03293, EC 1.5.1.2). Catalysed by pyrroline-5-carboxylate reductase: TtJL18_1195.
L-4-Hydroxyglutamate semialdehyde => L-erythro-4-Hydroxyglutamate. L-erythro-4-Hydroxyglutamate + NADH + H+ <=> L-4-Hydroxyglutamate semialdehyde + NAD+ + H2O (R05051, EC 1.2.1.88). Catalysed by 1-pyrroline-5-carboxylate dehydrogenase: TtJL18_0467.
L-erythro-4-Hydroxyglutamate => (4R)-4-Hydroxy-2-oxoglutarate. L-erythro-4-Hydroxyglutamate + 2-Oxoglutarate <=> (4R)-4-Hydroxy-2-oxoglutarate + L-Glutamate (R05052, EC 2.6.1.1). Catalysed by aspartate aminotransferase: TtJL18_1745.
(4R)-4-Hydroxy-2-oxoglutarate => Glyoxylate + Pyruvate. (4R)-4-Hydroxy-2-oxoglutarate <=> Pyruvate + Glyoxylate (R00471, EC 4.1.3.16). Catalysed by 4-hydroxy-2-oxoglutarate aldolase: TtJL18_1311.
L-1-Pyrroline-3-hydroxy-5-carboxylate => L-erythro-4-Hydroxyglutamate. L-1-Pyrroline-3-hydroxy-5-carboxylate + NAD+ + 2 H2O <=> L-erythro-4-Hydroxyglutamate + NADH + H+ (R04444, EC 1.2.1.88). Catalysed by 1-pyrroline-5-carboxylate dehydrogenase: TtJL18_0467.
L-1-Pyrroline-3-hydroxy-5-carboxylate => L-erythro-4-Hydroxyglutamate. L-1-Pyrroline-3-hydroxy-5-carboxylate + NADP+ + 2 H2O <=> L-erythro-4-Hydroxyglutamate + NADPH + H+ (R04445, EC 1.2.1.88). Catalysed by 1-pyrroline-5-carboxylate dehydrogenase: TtJL18_0467.
Peptide => L-Proline. Peptide + H2O <=> L-Proline + Peptide (R00135, EC 3.4.11.5). Catalysed by proline iminopeptidase: TtJL18_1907.

The pathway described above: Arginine and proline metabolism - Thermus thermophilus JL-18
KEGG pathway ttl00330
Class: Metabolism > Amino acid metabolism

[Modules complete in this genome]
Polyamine biosynthesis, arginine => agmatine => putrescine => spermidine (M00133)
Proline biosynthesis, glutamate => proline (M00015)
Proline degradation, proline => glutamate (M00970)
